One subsystem of AGORA2 Delftia acidovorans SPH 1, a genome-scale metabolic model of Delftia acidovorans SPH 1, version 2.01: 10 reactions and 19 genes.

reaction | equation | compartment | EC | gene rule | PMID
Carbamoyl-Phosphate Synthase (Glutamine-Hydrolysing) | 2 ATP + L-glutamine + Water + Bicarbonate -> 2 ADP + Carbamoyl phosphate + L-glutamate + 2 proton + hydrogenphosphate | cytosol | 6.3.5.5 | 398578.5.4973_1.peg or 398578.5.4974_4.peg | -
aspartate carbamoyltransferase | L-aspartate + Carbamoyl phosphate -> N-Carbamoyl-L-aspartate + proton + hydrogenphosphate | cytosol | 2.1.3.2 | 398578.5.1622_5.peg | -
Dihydroorotase | (S)-dihydroorotate + Water <-> N-Carbamoyl-L-aspartate + proton | cytosol | 3.5.2.3 | 398578.5.1419_6.peg or 398578.5.1624_6.peg | -
CTP Synthase (Glutamine) | ATP + L-glutamine + Water + UTP -> ADP + CTP + L-glutamate + 2 proton + hydrogenphosphate | cytosol | 6.3.4.2 | 398578.5.5155_19.peg | -
dihydoorotic acid dehydrogenase (quinone8) | (S)-dihydroorotate + Ubiquinone-8 -> Orotate + Ubiquinol-8 | cytosol | 1.3.5.2 | 398578.5.4007_7.peg | -
Orotidine-5-phosphate pyrophosphate phosphoribosyltransferase | Orotate + 5-Phospho-alpha-D-ribose 1-diphosphate -> Orotidine 5-phosphate + Diphosphate | cytosol | 2.4.2.10 | 398578.5.352_13.peg | -
Orotidine-5-Phosphate Decarboxylase | proton + Orotidine 5-phosphate -> Carbon dioxide + UMP | cytosol | 4.1.1.23 | 398578.5.845_14.peg | -
dihydroorotic acid (menaquinone-8) | (S)-dihydroorotate + Menaquinone 8 -> Menaquinol 8 + Orotate | cytosol | 1.3.5.2 | 398578.5.4007_7.peg | -
thymidine kinase GTPThymidine | GTP + Thymidine -> dTMP + GDP + proton | cytosol | 2.7.1.21 | - | -
yUMP synthetase | alpha-D-Ribose 5-phosphate + uracil <-> Water + Pseudouridine 5-phosphate | cytosol | 4.2.1.70 | ((g.1274.peg.752 or g.1274.peg.401 or g.1274.peg.4072) and g.1274.peg.2499) or (g.1274.peg.1515 and g.1274.peg.3012 and g.1274.peg.4261 and g.1274.peg.1801 and g.1274.peg.4709 and g.1274.peg.4627) | -

Genes: 398578.5.1622_5.peg, 398578.5.4973_1.peg, 398578.5.4974_4.peg, 398578.5.5155_19.peg, 398578.5.4007_7.peg, 398578.5.1419_6.peg, 398578.5.1624_6.peg, 398578.5.845_14.peg, 398578.5.352_13.peg, g.1274.peg.752, g.1274.peg.401, g.1274.peg.4072, g.1274.peg.2499, g.1274.peg.1515, g.1274.peg.3012, g.1274.peg.4261, g.1274.peg.1801, g.1274.peg.4709, g.1274.peg.4627

Subsystem: Pyrimidine synthesis